Pathway: Biosynthesis of secondary metabolites - Streptomyces auratus (part 3 of 3)
KEGG pathway sauh01110
Organism: Streptomyces auratus (Prokaryotes > Bacteria > Actinomycetota > Streptomyces)
Derived from the reference map by orthology, which does not show that the pathway is active here.

[Further reactions]
* Phosphatidylserine <=> Phosphatidylethanolamine. Phosphatidylserine <=> Phosphatidylethanolamine + CO2 (R02055, EC 4.1.1.65). Catalysed by phosphatidylserine decarboxylase: SU9_028700.
* Phosphatidate <=> CDP-diacylglycerol. CTP + Phosphatidate <=> Diphosphate + CDP-diacylglycerol (R01799, EC 2.7.7.41). Catalysed by phosphatidate cytidylyltransferase: SU9_025360.
* Phosphatidate <=> 1-Acyl-sn-glycerol 3-phosphate. Phosphatidate + CoA <=> 1-Acyl-sn-glycerol 3-phosphate + Acyl-CoA (R02241, EC 2.3.1.51). Catalysed by 1-acyl-sn-glycerol-3-phosphate acyltransferase: SU9_005565, SU9_006700, SU9_008510, SU9_031760.
* Phosphatidylcholine <=> 1,2-Diacyl-sn-glycerol. Phosphatidylcholine + H2O <=> 1,2-Diacyl-sn-glycerol + Choline phosphate (R01312, EC 3.1.4.3). Catalysed by phospholipase C: SU9_001510, SU9_002155, SU9_015340, SU9_024755, SU9_027905.
* Phosphatidylethanolamine <=> 1,2-Diacyl-sn-glycerol. Phosphatidylethanolamine + H2O <=> 1,2-Diacyl-sn-glycerol + Ethanolamine phosphate (R02052, EC 3.1.4.3). Catalysed by phospholipase C: SU9_001510, SU9_002155, SU9_015340, SU9_024755, SU9_027905.
* Phosphatidylethanolamine <=> Phosphatidyl-N-methylethanolamine. S-Adenosyl-L-methionine + Phosphatidylethanolamine <=> S-Adenosyl-L-homocysteine + Phosphatidyl-N-methylethanolamine (R02056, EC 2.1.1.17). Catalysed by phosphatidylethanolamine/phosphatidyl-N-methylethanolamine N-methyltransferase: SU9_013300.
* Phosphatidyl-N-methylethanolamine <=> Phosphatidyl-N-dimethylethanolamine. S-Adenosyl-L-methionine + Phosphatidyl-N-methylethanolamine <=> S-Adenosyl-L-homocysteine + Phosphatidyl-N-dimethylethanolamine (R03424, EC 2.1.1.71). Catalysed by phosphatidylethanolamine/phosphatidyl-N-methylethanolamine N-methyltransferase: SU9_013300.
* Phosphatidyl-N-dimethylethanolamine <=> Phosphatidylcholine. S-Adenosyl-L-methionine + Phosphatidyl-N-dimethylethanolamine <=> S-Adenosyl-L-homocysteine + Phosphatidylcholine (R01320, EC 2.1.1.71). Catalysed by phosphatidylethanolamine/phosphatidyl-N-methylethanolamine N-methyltransferase: SU9_013300.
* ADP <=> ATP. ATP + NDP <=> ADP + Nucleoside triphosphate (R00331, EC 2.7.4.6). Catalysed by nucleoside-diphosphate kinase: ndk (SU9_010905), SU9_011290.
* L-Ornithine <=> L-Glutamate 5-semialdehyde. L-Ornithine + 2-Oxoglutarate <=> L-Glutamate 5-semialdehyde + L-Glutamate (R00667, EC 2.6.1.13). Catalysed by ornithine--oxo-acid transaminase: rocD (SU9_011430), rocD (SU9_018230), rocD (SU9_021040), SU9_029435.
* L-Glutamate 5-semialdehyde <=> L-Glutamyl 5-phosphate. L-Glutamate 5-semialdehyde + Orthophosphate + NADP+ <=> L-Glutamyl 5-phosphate + NADPH + H+ (R03313, EC 1.2.1.41). Catalysed by glutamate-5-semialdehyde dehydrogenase: SU9_010810.
* N-Acetyl-L-glutamate 5-semialdehyde <=> N-Acetyl-L-glutamate 5-phosphate. N-Acetyl-L-glutamate 5-semialdehyde + Orthophosphate + NADP+ <=> N-Acetyl-L-glutamate 5-phosphate + NADPH + H+ (R03443, EC 1.2.1.38). Catalysed by N-acetyl-gamma-glutamyl-phosphate reductase: SU9_005630.
* N-Methylputrescine <=> 1-Methylpyrrolinium. N-Methylputrescine + Oxygen + H+ <=> 1-Methylpyrrolinium + Hydrogen peroxide + Ammonia (R04027, EC 1.4.3.21). Catalysed by primary-amine oxidase: SU9_027415.
* S-Adenosylmethioninamine + Putrescine <=> Spermidine. S-Adenosylmethioninamine + Putrescine <=> 5'-Methylthioadenosine + Spermidine (R01920, EC 2.5.1.16). Catalysed by spermidine synthase: SU9_016080.
* sn-Glycerol 3-phosphate <=> Glycerone phosphate. sn-Glycerol 3-phosphate + NAD+ <=> Glycerone phosphate + NADH + H+ (R00842, EC 1.1.1.94). Catalysed by glycerol-3-phosphate dehydrogenase (NAD(P)+): SU9_025080.
* sn-Glycerol 3-phosphate <=> Glycerone phosphate. sn-Glycerol 3-phosphate + NADP+ <=> Glycerone phosphate + NADPH + H+ (R00844, EC 1.1.1.94). Catalysed by glycerol-3-phosphate dehydrogenase (NAD(P)+): SU9_025080.
* sn-Glycerol 3-phosphate <=> Glycerone phosphate. sn-Glycerol 3-phosphate + FAD <=> Glycerone phosphate + FADH2 (R00848, EC 1.1.5.3). Catalysed by glycerol-3-phosphate dehydrogenase: SU9_006075, SU9_014475.
* D-Ribulose 5-phosphate <=> D-Xylulose 5-phosphate (R01529, EC 5.1.3.1). Catalysed by ribulose-phosphate 3-epimerase: rpe (SU9_005045).
* 2-Polyprenyl-6-methoxy-1,4-benzoquinone <=> 2-Polyprenyl-3-methyl-6-methoxy-1,4-benzoquinone. 2-Polyprenyl-6-methoxy-1,4-benzoquinone + S-Adenosyl-L-methionine <=> 2-Polyprenyl-3-methyl-6-methoxy-1,4-benzoquinone + S-Adenosyl-L-homocysteine (R08774). Catalysed by demethylmenaquinone methyltransferase / 2-methoxy-6-polyprenyl-1,4-benzoquinol methylase: SU9_015190.
* D-Fructose 6-phosphate <=> D-Fructose 1,6-bisphosphate. ATP + D-Fructose 6-phosphate <=> ADP + D-Fructose 1,6-bisphosphate (R00756, EC 2.7.1.11). Catalysed by ATP-dependent phosphofructokinase / diphosphate-dependent phosphofructokinase: SU9_008495, SU9_024305, SU9_031785.
* D-Fructose 1,6-bisphosphate <=> Glycerone phosphate + D-Glyceraldehyde 3-phosphate (R01068, EC 4.1.2.13). Catalysed by fructose-bisphosphate aldolase, class II: fbaA (SU9_016060), SU9_029195.
* D-Glyceraldehyde 3-phosphate <=> Glycerone phosphate (R01015, EC 5.3.1.1). Catalysed by triosephosphate isomerase (TIM): SU9_007595.
* D-Glyceraldehyde 3-phosphate <=> 3-Phospho-D-glyceroyl phosphate. D-Glyceraldehyde 3-phosphate + Orthophosphate + NAD+ <=> 3-Phospho-D-glyceroyl phosphate + NADH + H+ (R01061, EC 1.2.1.12). Catalysed by glyceraldehyde 3-phosphate dehydrogenase (phosphorylating): gap (SU9_007605), SU9_029850.
* D-Glyceraldehyde 3-phosphate + D-Fructose 6-phosphate <=> D-Erythrose 4-phosphate + D-Xylulose 5-phosphate. D-Fructose 6-phosphate + D-Glyceraldehyde 3-phosphate <=> D-Erythrose 4-phosphate + D-Xylulose 5-phosphate (R01067, EC 2.2.1.1). Catalysed by transketolase: SU9_007555.
* D-Glyceraldehyde 3-phosphate + Sedoheptulose 7-phosphate <=> D-Xylulose 5-phosphate + D-Ribose 5-phosphate. Sedoheptulose 7-phosphate + D-Glyceraldehyde 3-phosphate <=> D-Ribose 5-phosphate + D-Xylulose 5-phosphate (R01641, EC 2.2.1.1). Catalysed by transketolase: SU9_007555.
* D-Ribose 5-phosphate <=> 5-Phospho-alpha-D-ribose 1-diphosphate. ATP + D-Ribose 5-phosphate <=> AMP + 5-Phospho-alpha-D-ribose 1-diphosphate (R01049, EC 2.7.6.1). Catalysed by ribose-phosphate pyrophosphokinase: SU9_013445.
* D-Ribose 5-phosphate <=> D-Ribulose 5-phosphate (R01056, EC 5.3.1.6). Catalysed by ribose 5-phosphate isomerase B: SU9_011000.
* D-Glyceraldehyde 3-phosphate + Sedoheptulose 7-phosphate <=> D-Erythrose 4-phosphate + D-Fructose 6-phosphate. Sedoheptulose 7-phosphate + D-Glyceraldehyde 3-phosphate <=> D-Erythrose 4-phosphate + D-Fructose 6-phosphate (R08575, EC 2.2.1.2). Catalysed by transaldolase: tal (SU9_007560).
* D-Fructose 6-phosphate <=> D-Fructose 1,6-bisphosphate. D-Fructose 1,6-bisphosphate + H2O <=> D-Fructose 6-phosphate + Orthophosphate (R00762, EC 3.1.3.11). Catalysed by fructose-1,6-bisphosphatase II: glpX (SU9_022590).
* D-Fructose 6-phosphate <=> D-Fructose 1,6-bisphosphate. Diphosphate + D-Fructose 6-phosphate <=> Orthophosphate + D-Fructose 1,6-bisphosphate (R00764, EC 2.7.1.90). Catalysed by ATP-dependent phosphofructokinase / diphosphate-dependent phosphofructokinase: SU9_008495, SU9_024305, SU9_031785.
* NDP-2-amino-4-oxo-2,6-dideoxy-D-galactose <=> NDP-2-amino-2,6-dideoxy-D-galactose (R11433). Catalysed by NDP-hexose 4-ketoreductase: SU9_023185, SU9_032925, SU9_033045.
* L-2-Aminoadipate <=> 2-Oxoadipate. L-2-Aminoadipate + 2-Oxoglutarate <=> 2-Oxoadipate + L-Glutamate (R01939, EC 2.6.1.39). Catalysed by 2-aminoadipate transaminase: SU9_014205.
* 2-Oxoadipate <=> Glutaryl-CoA. 2-Oxoadipate + CoA + NAD+ <=> Glutaryl-CoA + CO2 + NADH + H+ (R01933, EC 1.2.1.-). Catalysed by dihydrolipoyl dehydrogenase: lpdA.
* Glutaryl-CoA <=> Crotonoyl-CoA. Glutaryl-CoA + Electron-transferring flavoprotein <=> Crotonoyl-CoA + Reduced electron-transferring flavoprotein + CO2 (R02488, EC 1.3.8.6). Catalysed by glutaryl-CoA dehydrogenase: SU9_006635.
* Deacetylcephalosporin C <=> Cephalosporin C. Cephalosporin C + H2O <=> Deacetylcephalosporin C + Acetate (R03062, EC 3.1.1.41). Catalysed by cephalosporin-C deacetylase: SU9_029990.
* Cephalosporin C <=> (7R)-7-(5-Carboxy-5-oxopentanoyl)aminocephalosporinate. Cephalosporin C + H2O + Oxygen <=> (7R)-7-(5-Carboxy-5-oxopentanoyl)aminocephalosporinate + Ammonia + Hydrogen peroxide (R07400, EC 1.4.3.3). Catalysed by D-amino-acid oxidase: SU9_029305.
* 1-Deoxypentalenate <=> Pentalenate. 1-Deoxypentalenate + Reduced ferredoxin + Oxygen <=> Pentalenate + Oxidized ferredoxin + H2O (R10158, EC 1.14.15.11). Catalysed by pentalenic acid synthase: SU9_028810.
* Indole <=> L-Tryptophan. L-Serine + Indole <=> L-Tryptophan + H2O (R00674, EC 4.2.1.20). Catalysed by tryptophan synthase alpha chain: SU9_008030; tryptophan synthase beta chain: trpB.
* L-Arginine <=> Urea + L-Ornithine. L-Arginine + H2O <=> L-Ornithine + Urea (R00551, EC 3.5.3.1). Catalysed by arginase: SU9_028845.
* L-Arginine <=> L-Citrulline. L-Arginine + H2O <=> L-Citrulline + Ammonia (R00552, EC 3.5.3.6). Catalysed by arginine deiminase: SU9_026840.
* L-Arginine <=> Agmatine. L-Arginine <=> Agmatine + CO2 (R00566, EC 4.1.1.19). Catalysed by arginine decarboxylase: SU9_011470; arginine decarboxylase: SU9_009270, SU9_010115.
* Agmatine <=> N-Carbamoylputrescine. Agmatine + H2O <=> N-Carbamoylputrescine + Ammonia (R01416, EC 3.5.3.12). Catalysed by agmatine deiminase: SU9_024895, SU9_032285.
* Propanoyl-CoA <=> (S)-Methylmalonyl-CoA. ATP + Propanoyl-CoA + HCO3- <=> ADP + Orthophosphate + (S)-Methylmalonyl-CoA (R01859, EC 6.4.1.3). Catalysed by acetyl-CoA/propionyl-CoA/long-chain acyl-CoA carboxylase, biotin carboxylase, biotin carboxyl carrier protein: SU9_021775; propionyl-CoA/long-chain acyl-CoA carboxylase carboxyl transferase subunit: SU9_021810; acyl-CoA carboxylase epsilon subunit: SU9_021805.
* Prephenate <=> 3-(4-Hydroxyphenyl)pyruvate. Prephenate + NAD+ <=> 3-(4-Hydroxyphenyl)pyruvate + CO2 + NADH + H+ (R01728, EC 1.3.1.12). Catalysed by prephenate dehydrogenase: SU9_002100, SU9_006710.
* Demethylphosphinothricin <=> N-Acetyldemethylphosphinothricin. Demethylphosphinothricin + Acetyl-CoA <=> N-Acetyldemethylphosphinothricin + CoA (R08871, EC 2.3.1.183). Catalysed by phosphinothricin acetyltransferase: SU9_013940.
* N-Acetylphosphinothricin <=> L-Phosphinothricin. Acetyl-CoA + L-Phosphinothricin <=> CoA + N-Acetylphosphinothricin (R08938, EC 2.3.1.183). Catalysed by phosphinothricin acetyltransferase: SU9_013940.
* Isocitrate <=> Oxalosuccinate. Isocitrate + NADP+ <=> Oxalosuccinate + NADPH + H+ (R01899, EC 1.1.1.42). Catalysed by isocitrate dehydrogenase: SU9_004685.
* Oxalosuccinate <=> 2-Oxoglutarate. Oxalosuccinate <=> 2-Oxoglutarate + CO2 (R00268, EC 1.1.1.42). Catalysed by isocitrate dehydrogenase: SU9_004685.
* (S)-Malate <=> Fumarate. (S)-Malate <=> Fumarate + H2O (R01082, EC 4.2.1.2). Catalysed by fumarate hydratase, class I: SU9_022575; fumarate hydratase, class II: SU9_022565.
* alpha-D-Glucose 6-phosphate <=> beta-D-Glucose 6-phosphate (R02739, EC 5.3.1.9). Catalysed by glucose-6-phosphate isomerase: pgi (SU9_007580).
* beta-D-Glucose 6-phosphate <=> D-Glucono-1,5-lactone 6-phosphate. beta-D-Glucose 6-phosphate + NADP+ <=> D-Glucono-1,5-lactone 6-phosphate + NADPH + H+ (R02736, EC 1.1.1.363, 1.1.1.49). Catalysed by glucose-6-phosphate 1-dehydrogenase: SU9_007565.
* D-Glucono-1,5-lactone 6-phosphate <=> 6-Phospho-D-gluconate. D-Glucono-1,5-lactone 6-phosphate + H2O <=> 6-Phospho-D-gluconate (R02035, EC 3.1.1.31). Catalysed by 6-phosphogluconolactonase: pgl (SU9_007575); 6-phosphogluconolactonase: SU9_029675.
* 6-Phospho-D-gluconate <=> D-Ribulose 5-phosphate. 6-Phospho-D-gluconate + NADP+ <=> D-Ribulose 5-phosphate + CO2 + NADPH + H+ (R01528, EC 1.1.1.44). Catalysed by 6-phosphogluconate dehydrogenase: gnd (SU9_017205).
* 6-Phospho-D-gluconate <=> D-Ribulose 5-phosphate. 6-Phospho-D-gluconate + NAD+ <=> D-Ribulose 5-phosphate + CO2 + NADH + H+ (R10221, EC 1.1.1.343). Catalysed by 6-phosphogluconate dehydrogenase: gnd.
* beta-D-Glucose 6-phosphate <=> D-Glucono-1,5-lactone 6-phosphate. beta-D-Glucose 6-phosphate + NAD+ <=> D-Glucono-1,5-lactone 6-phosphate + NADH + H+ (R10907, EC 1.1.1.363). Catalysed by glucose-6-phosphate 1-dehydrogenase: SU9_007565.
* alpha-D-Glucose 6-phosphate <=> beta-D-Fructose 6-phosphate (R02740, EC 5.3.1.9). Catalysed by glucose-6-phosphate isomerase: pgi.
* alpha-D-Glucose 6-phosphate <=> D-Fructose 6-phosphate (R13199, EC 5.3.1.9). Catalysed by glucose-6-phosphate isomerase: pgi.
* D-Glucose 6-phosphate <=> D-Glucose. ATP + D-Glucose <=> ADP + D-Glucose 6-phosphate (R00299, EC 2.7.1.2). Catalysed by glucokinase: SU9_004560, SU9_004725, SU9_008530, SU9_020085, SU9_028375.
* D-Gluconic acid <=> 6-Phospho-D-gluconate. ATP + D-Gluconic acid <=> ADP + 6-Phospho-D-gluconate (R01737, EC 2.7.1.12). Catalysed by gluconokinase: SU9_021460.
* D-Glucose 6-phosphate <=> D-Fructose 6-phosphate (R00771, EC 5.3.1.9). Catalysed by glucose-6-phosphate isomerase: pgi.
* D-Glucose 6-phosphate <=> 1D-myo-Inositol 3-phosphate (R07324, EC 5.5.1.4). Catalysed by myo-inositol-1-phosphate synthase: SU9_017315.
* 1D-myo-Inositol 3-phosphate <=> myo-Inositol. 1D-myo-Inositol 3-phosphate + H2O <=> myo-Inositol + Orthophosphate (R01187, EC 3.1.3.25). Catalysed by myo-inositol-1(or 4)-monophosphatase: SU9_004265, SU9_006480, SU9_021745, SU9_026320.
* myo-Inositol <=> 2,4,6/3,5-Pentahydroxycyclohexanone. myo-Inositol + NAD+ <=> 2,4,6/3,5-Pentahydroxycyclohexanone + NADH + H+ (R01183, EC 1.1.1.18). Catalysed by myo-inositol 2-dehydrogenase / D-chiro-inositol 1-dehydrogenase: SU9_011625, SU9_011650.
* Starch <=> D-Glucose 1-phosphate. Starch + Orthophosphate <=> Amylose + D-Glucose 1-phosphate (R02111, EC 2.4.1.1). Catalysed by 4-alpha-glucanotransferase: malQ (SU9_011095); pullulanase: pulA (SU9_008965).
* Starch <=> Maltose + Dextrin. Starch <=> Dextrin + Maltose (R02112, EC 3.2.1.1). Catalysed by alpha-amylase: SU9_030115; maltose alpha-D-glucosyltransferase / alpha-amylase: treS (SU9_024365).
* Maltodextrin <=> Maltose. Maltodextrin + H2O <=> Maltose (R11262, EC 3.2.1.1). Catalysed by alpha-amylase: SU9_030115; maltose alpha-D-glucosyltransferase / alpha-amylase: treS.
* O-Succinyl-L-homoserine <=> Succinate + L-Cystathionine. O-Succinyl-L-homoserine + L-Cysteine <=> L-Cystathionine + Succinate (R03260, EC 2.5.1.48). Catalysed by cystathionine gamma-synthase: SU9_002740, SU9_022040.
* Succinate <=> Succinyl-CoA. ATP + Succinate + CoA <=> ADP + Orthophosphate + Succinyl-CoA (R00405, EC 6.2.1.5). Catalysed by succinyl-CoA synthetase alpha subunit: sucD (SU9_020780); succinyl-CoA synthetase beta subunit: sucC (SU9_020775).
* Succinate <=> Fumarate. Quinone + Succinate <=> Hydroquinone + Fumarate (R02164, EC 1.3.5.1). Catalysed by succinate dehydrogenase flavoprotein subunit: SU9_021395, SU9_022820; succinate dehydrogenase iron-sulfur subunit: SU9_021390, SU9_022815; succinate dehydrogenase cytochrome b subunit: sdhC (SU9_021405); succinate dehydrogenase membrane anchor subunit: SU9_021400.
* L-Threonine <=> Glycine. L-Threonine <=> Glycine + Acetaldehyde (R00751, EC 4.1.2.48). Catalysed by threonine aldolase: SU9_004615.
* L-Threonine <=> 2-Oxobutanoate. L-Threonine <=> 2-Oxobutanoate + Ammonia (R00996, EC 4.3.1.19). Catalysed by threonine dehydratase: SU9_022060.
* dTDP-3-amino-2,3,6-trideoxy-C-methyl-D-erythro-hexopyranos-4-ulose <=> dTDP-L-4-oxovancosamine (R06628, EC 5.1.3.-). Catalysed by 5-epimerase: SU9_033050.
* dTDP-3-amino-2,3,6-trideoxy-4-keto-D-glucose <=> dTDP-3-amino-4-oxo-2,3,6-trideoxy-L-allose (R11138). Catalysed by 5-epimerase: SU9_033050.
* gamma-Carotene <=> Chlorobactene. gamma-Carotene + 2 Acceptor <=> Chlorobactene + 2 Reduced acceptor (R07541, EC 1.3.99.39). Catalysed by carotenoid phi-ring synthase / carotenoid chi-ring synthase: SU9_032490.
* Penicillin <=> 6-Aminopenicillanate. Penicillin + H2O <=> Carboxylate + 6-Aminopenicillanate (R02170, EC 3.5.1.11). Catalysed by penicillin G amidase: SU9_013785.
* Penicillin <=> Penicilloic acid. Penicillin + H2O <=> Penicilloic acid (R06363, EC 3.5.2.6). Catalysed by beta-lactamase class A: bla (SU9_015470), SU9_030795, bla (SU9_030805).
* Fe-coproporphyrin III <=> Coproporphyrin III. Fe-coproporphyrin III + 2 H+ <=> Coproporphyrin III + Fe2+ (R11329, EC 4.99.1.9). Catalysed by protoporphyrin/coproporphyrin ferrochelatase: SU9_026315.
* Aminofructose 6-phosphate <=> Iminoerythrose 4-phosphate. Aminofructose 6-phosphate + D-Ribose 5-phosphate <=> Iminoerythrose 4-phosphate + Sedoheptulose 7-phosphate (R06590, EC 2.2.1.1). Catalysed by transketolase: SU9_007555.
* Cadaverine <=> 5-Aminopentanal. Cadaverine + H2O + Oxygen <=> 5-Aminopentanal + Ammonia + Hydrogen peroxide (R06740, EC 1.4.3.21). Catalysed by primary-amine oxidase: SU9_027415.
* AMP <=> ADP. ATP + AMP <=> 2 ADP (R00127, EC 2.7.4.3). Catalysed by adenylate kinase: SU9_014715.
* IMP <=> 1-(5'-Phosphoribosyl)-5-formamido-4-imidazolecarboxamide. IMP + H2O <=> 1-(5'-Phosphoribosyl)-5-formamido-4-imidazolecarboxamide (R01127, EC 3.5.4.10). Catalysed by phosphoribosylaminoimidazolecarboxamide formyltransferase / IMP cyclohydrolase: purH (SU9_020805).
* IMP <=> Xanthosine 5'-phosphate. IMP + NAD+ + H2O <=> Xanthosine 5'-phosphate + NADH + H+ (R01130, EC 1.1.1.205). Catalysed by IMP dehydrogenase: SU9_014485, guaB (SU9_014490).
* Xanthosine 5'-phosphate <=> Xanthine. Xanthosine 5'-phosphate + Diphosphate <=> Xanthine + 5-Phospho-alpha-D-ribose 1-diphosphate (R02142, EC 2.4.2.8). Catalysed by hypoxanthine phosphoribosyltransferase: hpt (SU9_019175).
* Xanthosine 5'-phosphate <=> Xanthosine. Xanthosine 5'-phosphate + H2O <=> Xanthosine + Orthophosphate (R02719, EC 3.1.3.5). Catalysed by 5'-nucleotidase: SU9_005570, SU9_019830; 5'-nucleotidase: SU9_012105.
* Xanthosine <=> Xanthine. Xanthosine + Orthophosphate <=> Xanthine + alpha-D-Ribose 1-phosphate (R02297, EC 2.4.2.1). Catalysed by purine-nucleoside phosphorylase: SU9_021720.
* Sulfate <=> Adenylyl sulfate. ATP + Sulfate <=> Diphosphate + Adenylyl sulfate (R00529, EC 2.7.7.4). Catalysed by sulfate adenylyltransferase subunit 1: SU9_027740; sulfate adenylyltransferase subunit 2: cysD (SU9_027745).
* L-Asparagine <=> L-Aspartate. ATP + L-Aspartate + L-Glutamine + H2O <=> AMP + Diphosphate + L-Asparagine + L-Glutamate (R00578, EC 6.3.5.4). Catalysed by asparagine synthase (glutamine-hydrolysing): asnB (SU9_001590), asnB (SU9_004860), asnB (SU9_006520), SU9_018355, SU9_026805, asnB (SU9_027610).
* N-Acetylornithine <=> L-Ornithine. N-Acetylornithine + H2O <=> Acetate + L-Ornithine (R00669, EC 3.5.1.16). Catalysed by acetylornithine deacetylase: SU9_010100.
* Ethanol <=> Acetaldehyde. Ethanol + NADP+ <=> Acetaldehyde + NADPH + H+ (R00746, EC 1.1.1.2). Catalysed by alcohol dehydrogenase (NADP+): SU9_018130.
* Ethanol <=> Acetaldehyde. Ethanol + NAD+ <=> Acetaldehyde + NADH + H+ (R00754, EC 1.1.1.1). Catalysed by S-(hydroxymethyl)glutathione dehydrogenase / alcohol dehydrogenase: SU9_006400, SU9_009395; alcohol dehydrogenase, propanol-preferring: SU9_002300.
* 5-Phosphoribosylamine <=> 5-Phospho-alpha-D-ribose 1-diphosphate. 5-Phosphoribosylamine + Diphosphate + L-Glutamate <=> L-Glutamine + 5-Phospho-alpha-D-ribose 1-diphosphate + H2O (R01072, EC 2.4.2.14). Catalysed by amidophosphoribosyltransferase: SU9_015900.
* L-Leucine <=> 4-Methyl-2-oxopentanoate. L-Leucine + 2-Oxoglutarate <=> 4-Methyl-2-oxopentanoate + L-Glutamate (R01090, EC 2.6.1.42). Catalysed by branched-chain amino acid aminotransferase: SU9_005445, SU9_024875.
* Butanoyl-CoA <=> Crotonoyl-CoA. Butanoyl-CoA + NAD+ <=> Crotonoyl-CoA + NADH + H+ (R01171, EC 1.3.1.44). Catalysed by enoyl-[acyl-carrier protein] reductase / trans-2-enoyl-CoA reductase (NAD+): fabV (SU9_001175).
* Butanoyl-CoA <=> Crotonoyl-CoA. Butanoyl-CoA + FAD <=> FADH2 + Crotonoyl-CoA (R01175, EC 1.3.8.7). Catalysed by acyl-CoA dehydrogenase: SU9_000655, SU9_006310, SU9_030610.
* alpha-D-Glucose <=> beta-D-Glucose (R01602, EC 5.1.3.3). Catalysed by aldose 1-epimerase: SU9_009980, SU9_016070.
* beta-D-Glucose <=> beta-D-Glucose 6-phosphate. ATP + beta-D-Glucose <=> ADP + beta-D-Glucose 6-phosphate (R01600, EC 2.7.1.2). Catalysed by glucokinase: SU9_004560, SU9_004725, SU9_008530, SU9_020085, SU9_028375.
* beta-D-Glucose <=> beta-D-Glucose 6-phosphate. Polyphosphate + beta-D-Glucose <=> Polyphosphate + beta-D-Glucose 6-phosphate (R02187, EC 2.7.1.63). Catalysed by polyphosphate glucokinase: SU9_022625.
* Apo-[acyl-carrier protein] <=> Acyl-carrier protein. CoA + Apo-[acyl-carrier protein] <=> Adenosine 3',5'-bisphosphate + Acyl-carrier protein (R01625, EC 2.7.8.7). Catalysed by holo-[acyl-carrier protein] synthase: SU9_014610, SU9_026970, SU9_027020; enterobactin synthetase component D / holo-[acyl-carrier protein] synthase: SU9_027350, SU9_032805.
* alpha-D-Glucose <=> alpha-D-Glucose 6-phosphate. ATP + alpha-D-Glucose <=> ADP + alpha-D-Glucose 6-phosphate (R01786, EC 2.7.1.2). Catalysed by glucokinase: SU9_004560, SU9_004725, SU9_008530, SU9_020085, SU9_028375.
* (S)-3-Hydroxybutanoyl-CoA <=> Acetoacetyl-CoA. (S)-3-Hydroxybutanoyl-CoA + NAD+ <=> Acetoacetyl-CoA + NADH + H+ (R01975, EC 1.1.1.35). Catalysed by 3-hydroxyacyl-CoA dehydrogenase / enoyl-CoA hydratase / 3-hydroxybutyryl-CoA epimerase: SU9_029255.
* alpha-D-Glucose <=> alpha-D-Glucose 6-phosphate. Polyphosphate + alpha-D-Glucose <=> Polyphosphate + alpha-D-Glucose 6-phosphate (R02189, EC 2.7.1.63). Catalysed by polyphosphate glucokinase: SU9_022625.
* N-Acetylornithine <=> N-Acetyl-L-glutamate 5-semialdehyde. N-Acetylornithine + 2-Oxoglutarate <=> N-Acetyl-L-glutamate 5-semialdehyde + L-Glutamate (R02283, EC 2.6.1.11). Catalysed by acetylornithine/N-succinyldiaminopimelate aminotransferase: SU9_005615.
* Prunasin <=> Mandelonitrile. Prunasin + H2O <=> Mandelonitrile + D-Glucose (R02558, EC 3.2.1.21). Catalysed by beta-glucosidase: SU9_009990; beta-glucosidase: SU9_010545.
* Prunasin <=> Amygdalin. Prunasin + D-Glucose <=> Amygdalin + H2O (R02985, EC 3.2.1.21). Catalysed by beta-glucosidase: SU9_009990; beta-glucosidase: SU9_010545.
* (S)-3-Hydroxybutanoyl-CoA <=> Crotonoyl-CoA. (S)-3-Hydroxybutanoyl-CoA <=> Crotonoyl-CoA + H2O (R03026, EC 4.2.1.17). Catalysed by enoyl-CoA hydratase: SU9_024425; 3-hydroxyacyl-CoA dehydrogenase / enoyl-CoA hydratase / 3-hydroxybutyryl-CoA epimerase: SU9_029255.
* (S)-2-Methylbutanoyl-CoA <=> 2-Methylbut-2-enoyl-CoA. (S)-2-Methylbutanoyl-CoA + Acceptor <=> 2-Methylbut-2-enoyl-CoA + Reduced acceptor (R03172, EC 1.3.8.5, 1.3.8.7). Catalysed by acyl-CoA dehydrogenase: SU9_000655, SU9_006310, SU9_030610; short-chain 2-methylacyl-CoA dehydrogenase: SU9_011850.
* Links (S)-2-Methylbutanoyl-CoA and CoA. (S)-2-Methylbutanoyl-CoA + Enzyme N6-(dihydrolipoyl)lysine <=> CoA + [Dihydrolipoyllysine-residue (2-methylpropanoyl)transferase] S-(2-methylbutanoyl)dihydrolipoyllysine (R03174, EC 2.3.1.168). Catalysed by 2-oxoisovalerate dehydrogenase E2 component (dihydrolipoyl transacylase): SU9_016845, SU9_016915.
* 5-Phosphoribosylamine <=> 5'-Phosphoribosylglycinamide. ATP + 5-Phosphoribosylamine + Glycine <=> ADP + Orthophosphate + 5'-Phosphoribosylglycinamide (R04144, EC 6.3.4.13). Catalysed by phosphoribosylamine---glycine ligase: purD (SU9_015960).
* 5'-Phosphoribosylglycinamide <=> 5'-Phosphoribosyl-N-formylglycinamide. 10-Formyltetrahydrofolate + 5'-Phosphoribosylglycinamide <=> Tetrahydrofolate + 5'-Phosphoribosyl-N-formylglycinamide (R04325, EC 2.1.2.2). Catalysed by phosphoribosylglycinamide formyltransferase 1: SU9_020800.
* 5'-Phosphoribosyl-N-formylglycinamide <=> 2-(Formamido)-N1-(5'-phosphoribosyl)acetamidine. ATP + 5'-Phosphoribosyl-N-formylglycinamide + L-Glutamine + H2O <=> ADP + Orthophosphate + 2-(Formamido)-N1-(5'-phosphoribosyl)acetamidine + L-Glutamate (R04463, EC 6.3.5.3). Catalysed by phosphoribosylformylglycinamidine synthase subunit PurS: purS (SU9_015920); phosphoribosylformylglycinamidine synthase subunit PurQ / glutaminase: purQ; phosphoribosylformylglycinamidine synthase subunit PurL: purL (SU9_015910).
* 2-(Formamido)-N1-(5'-phosphoribosyl)acetamidine <=> Aminoimidazole ribotide. ATP + 2-(Formamido)-N1-(5'-phosphoribosyl)acetamidine <=> ADP + Orthophosphate + Aminoimidazole ribotide (R04208, EC 6.3.3.1). Catalysed by phosphoribosylformylglycinamidine cyclo-ligase: SU9_015895.
* Aminoimidazole ribotide <=> 5-Carboxyamino-1-(5-phospho-D-ribosyl)imidazole. ATP + Aminoimidazole ribotide + HCO3- <=> ADP + Orthophosphate + 5-Carboxyamino-1-(5-phospho-D-ribosyl)imidazole (R07404, EC 6.3.4.18). Catalysed by 5-(carboxyamino)imidazole ribonucleotide synthase: SU9_013065.
* 5-Carboxyamino-1-(5-phospho-D-ribosyl)imidazole <=> 1-(5-Phospho-D-ribosyl)-5-amino-4-imidazolecarboxylate (R07405, EC 5.4.99.18). Catalysed by 5-(carboxyamino)imidazole ribonucleotide mutase: purE (SU9_013060).
* 1-(5-Phospho-D-ribosyl)-5-amino-4-imidazolecarboxylate <=> 1-(5'-Phosphoribosyl)-5-amino-4-(N-succinocarboxamide)-imidazole. ATP + 1-(5-Phospho-D-ribosyl)-5-amino-4-imidazolecarboxylate + L-Aspartate <=> ADP + Orthophosphate + 1-(5'-Phosphoribosyl)-5-amino-4-(N-succinocarboxamide)-imidazole (R04591, EC 6.3.2.6). Catalysed by phosphoribosylaminoimidazole-succinocarboxamide synthase: SU9_015945.
* 1-(5'-Phosphoribosyl)-5-amino-4-(N-succinocarboxamide)-imidazole <=> 1-(5'-Phosphoribosyl)-5-amino-4-imidazolecarboxamide. 1-(5'-Phosphoribosyl)-5-amino-4-(N-succinocarboxamide)-imidazole <=> Fumarate + 1-(5'-Phosphoribosyl)-5-amino-4-imidazolecarboxamide (R04559, EC 4.3.2.2). Catalysed by adenylosuccinate lyase: SU9_031340.
* 1-(5'-Phosphoribosyl)-5-amino-4-imidazolecarboxamide <=> 1-(5'-Phosphoribosyl)-5-formamido-4-imidazolecarboxamide. 10-Formyltetrahydrofolate + 1-(5'-Phosphoribosyl)-5-amino-4-imidazolecarboxamide <=> Tetrahydrofolate + 1-(5'-Phosphoribosyl)-5-formamido-4-imidazolecarboxamide (R04560, EC 2.1.2.3). Catalysed by phosphoribosylaminoimidazolecarboxamide formyltransferase / IMP cyclohydrolase: purH.
* (2S,3S)-3-Hydroxy-2-methylbutanoyl-CoA <=> 2-Methylacetoacetyl-CoA. (2S,3S)-3-Hydroxy-2-methylbutanoyl-CoA + NAD+ <=> 2-Methylacetoacetyl-CoA + NADH + H+ (R04203, EC 1.1.1.35). Catalysed by 3-hydroxyacyl-CoA dehydrogenase / enoyl-CoA hydratase / 3-hydroxybutyryl-CoA epimerase: SU9_029255.
* (2S,3S)-3-Hydroxy-2-methylbutanoyl-CoA <=> 2-Methylbut-2-enoyl-CoA. (2S,3S)-3-Hydroxy-2-methylbutanoyl-CoA <=> 2-Methylbut-2-enoyl-CoA + H2O (R04204, EC 4.2.1.17). Catalysed by enoyl-CoA hydratase: SU9_024425; 3-hydroxyacyl-CoA dehydrogenase / enoyl-CoA hydratase / 3-hydroxybutyryl-CoA epimerase: SU9_029255.
* 2-Octaprenyl-6-methoxy-1,4-benzoquinone <=> 2-Octaprenyl-3-methyl-6-methoxy-1,4-benzoquinone. 2-Octaprenyl-6-methoxy-1,4-benzoquinone + S-Adenosyl-L-methionine <=> 2-Octaprenyl-3-methyl-6-methoxy-1,4-benzoquinone + S-Adenosyl-L-homocysteine (R04990). Catalysed by demethylmenaquinone methyltransferase / 2-methoxy-6-polyprenyl-1,4-benzoquinol methylase: SU9_015190.
* 3,5-Dihydroxy-phenylglycine <=> 3,5-Dihydroxyphenylglyoxylate. 3,5-Dihydroxy-phenylglycine + 2-Oxoglutarate <=> 3,5-Dihydroxyphenylglyoxylate + L-Glutamate (R06634, EC 2.6.1.103). Catalysed by (S)-3,5-dihydroxyphenylglycine transaminase: SU9_002095.
* Diplopterol <=> Squalene. Squalene + H2O <=> Diplopterol (R07323, EC 4.2.1.129). Catalysed by squalene-hopene/tetraprenyl-beta-curcumene cyclase: shc (SU9_029415).
* Butanoyl-CoA <=> Crotonoyl-CoA. Butanoyl-CoA + NADP+ <=> Crotonoyl-CoA + NADPH + H+ (R09738, EC 1.3.1.86). Catalysed by crotonyl-CoA reductase: ccrA (SU9_028725), ccrA (SU9_031630).
* dTDP-6-deoxy-beta-L-talose <=> dTDP-L-rhamnose (R10279, EC 5.1.3.25). Catalysed by dTDP-L-rhamnose 4-epimerase: SU9_027815.
* OA-6129 C <=> Deacetylepithienamycin F. OA-6129 C + H2O <=> Deacetylepithienamycin F + Pantothenate (R10752, EC 3.5.1.-). Catalysed by putative pantetheine hydrolase: SU9_013890.
* Very-long-chain acyl-CoA <=> Very-long-chain alpha-carboxyacyl-CoA. ATP + Very-long-chain acyl-CoA + HCO3- <=> ADP + Orthophosphate + Very-long-chain alpha-carboxyacyl-CoA (R13256, EC 6.4.1.-). Catalysed by acetyl-CoA/propionyl-CoA/long-chain acyl-CoA carboxylase, biotin carboxylase, biotin carboxyl carrier protein: SU9_021775; propionyl-CoA/long-chain acyl-CoA carboxylase carboxyl transferase subunit: SU9_021810; acyl-CoA carboxylase epsilon subunit: SU9_021805.
* Bilirubin <=> Biliverdin. Bilirubin + Oxidised coenzyme F420-(gamma-Glu)n <=> Biliverdin + Reduced coenzyme F420-(gamma-Glu)n (R12481, EC 1.3.98.-). Catalysed by F420H(2)-dependent biliverdin reductase: SU9_016125.
* Links Very-long-chain acyl-[acyl-carrier protein] and Very-long-chain trans-2-enoyl-[acyl-carrier protein]. Very-long-chain acyl-[acyl-carrier protein] + NAD+ <=> Very-long-chain trans-2-enoyl-[acyl-carrier protein] + NADH + H+ (R13265, EC 1.3.1.118). Catalysed by meromycolic acid enoyl-[acyl-carrier protein] reductase: fabI.
* UDP-glucose <=> D-Glucose 1-phosphate. UTP + D-Glucose 1-phosphate <=> Diphosphate + UDP-glucose (R00289, EC 2.7.7.9). Catalysed by UTP--glucose-1-phosphate uridylyltransferase: galU (SU9_013775).
* D-Fructose <=> D-Fructose 6-phosphate. ATP + D-Fructose <=> ADP + D-Fructose 6-phosphate (R00760, EC 2.7.1.4). Catalysed by fructokinase: SU9_007655.
* Sucrose <=> D-Fructose. Sucrose + H2O <=> D-Fructose + D-Glucose (R00801, EC 3.2.1.20). Catalysed by alpha-glucosidase: SU9_000915, SU9_003615, SU9_009005, SU9_009025, SU9_027710.
* UDP-glucose <=> alpha,alpha'-Trehalose 6-phosphate. UDP-glucose + alpha-D-Glucose 6-phosphate <=> UDP + alpha,alpha'-Trehalose 6-phosphate (R02737, EC 2.4.1.15). Catalysed by trehalose 6-phosphate synthase: SU9_020105.
* alpha,alpha'-Trehalose 6-phosphate <=> alpha,alpha-Trehalose. alpha,alpha'-Trehalose 6-phosphate + H2O <=> alpha,alpha-Trehalose + Orthophosphate (R02778, EC 3.1.3.12). Catalysed by trehalose 6-phosphate phosphatase: otsB (SU9_020100).
* (S)-3-Methyl-2-oxopentanoic acid + Enzyme N6-(lipoyl)lysine <=> [Dihydrolipoyllysine-residue (2-methylpropanoyl)transferase] S-(2-methylbutanoyl)dihydrolipoyllysine + CO2 (R04225, EC 1.2.4.4). Catalysed by 2-oxoisovalerate dehydrogenase E1 component subunit alpha: pdhA (SU9_016855), pdhA (SU9_016925); 2-oxoisovalerate dehydrogenase E1 component subunit beta: SU9_016850, SU9_016920.
* Prephytoene diphosphate <=> all-trans-Phytoene + Diphosphate (R07270, EC 2.5.1.32). Catalysed by 15-cis-phytoene synthase: SU9_016355, hpnD, SU9_032480.
* Enzyme N6-(dihydrolipoyl)lysine + NAD+ <=> Enzyme N6-(lipoyl)lysine + NADH + H+ (R07618, EC 1.8.1.4). Catalysed by dihydrolipoyl dehydrogenase: lpdA.
* Long-chain acyl-[acyl-carrier protein] + NAD+ <=> Long-chain trans-2-enoyl-[acyl-carrier protein] + NADH + H+ (R13261, EC 1.3.1.118). Catalysed by meromycolic acid enoyl-[acyl-carrier protein] reductase: fabI.

[Other genes on the map]
* SU9_010370: pyruvate, phosphate dikinase [K01006; EC 2.7.9.1]
* SU9_002815: isocyanide synthase family protein [K22952; EC 4.1.99.24]

[Modules complete in this genome]
* Valine/isoleucine biosynthesis, pyruvate => valine / 2-oxobutanoate => isoleucine (M00019)
* Riboflavin biosynthesis, plants and bacteria, GTP => riboflavin/FMN/FAD (M00125)
* C10-C20 isoprenoid biosynthesis, bacteria (M00364)
* C10-C20 isoprenoid biosynthesis, archaea (M00365)
* Histidine biosynthesis, PRPP => histidine (M00026)
* Threonine biosynthesis, aspartate => homoserine => threonine (M00018)
* C5 isoprenoid biosynthesis, non-mevalonate pathway (M00096)
* Lycopene biosynthesis, geranylgeranyl-PP => lycopene (M00097)
* Leucine biosynthesis, 2-oxoisovalerate => 2-oxoisocaproate (M00432)
* Siroheme biosynthesis, glutamyl-tRNA => siroheme (M00846)
* Deferoxamine biosynthesis, lysine => deferoxamine E/B (M01053)
* Ornithine-ammonia cycle (M00978)

[Related pathways]
* Glycolysis / Gluconeogenesis; Citrate cycle (TCA cycle); Pentose phosphate pathway; Ascorbate and aldarate metabolism; Ubiquinone and other terpenoid-quinone biosynthesis; Arginine biosynthesis; Purine metabolism; Alanine, aspartate and glutamate metabolism; Tetracycline biosynthesis; Glycine, serine and threonine metabolism; Monobactam biosynthesis; Cysteine and methionine metabolism; Valine, leucine and isoleucine degradation; Valine, leucine and isoleucine biosynthesis; Lysine biosynthesis; Penicillin and cephalosporin biosynthesis; Carbapenem biosynthesis; Histidine metabolism; Tryptophan metabolism; Phenylalanine, tyrosine and tryptophan biosynthesis; Novobiocin biosynthesis; Staurosporine biosynthesis; Phenazine biosynthesis; Phosphonate and phosphinate metabolism; Cyanoamino acid metabolism; Starch and sucrose metabolism; Streptomycin biosynthesis; Polyketide sugar unit biosynthesis; Acarbose and validamycin biosynthesis; Glycerophospholipid metabolism; alpha-Linolenic acid metabolism; Glyoxylate and dicarboxylate metabolism; Butanoate metabolism; Riboflavin metabolism; Pantothenate and CoA biosynthesis; Porphyrin metabolism; Terpenoid backbone biosynthesis; Carotenoid biosynthesis; Sesquiterpenoid and triterpenoid biosynthesis; Biosynthesis of various other secondary metabolites; Biosynthesis of various antibiotics; Biosynthesis of various plant secondary metabolites; Biosynthesis of vancomycin group antibiotics; Biosynthesis of type II polyketide backbone; Biosynthesis of type II polyketide products; Biosynthesis of enediyne antibiotics
